One subsystem of AGORA2 Vibrio parahaemolyticus AN 5034, a genome-scale metabolic model of Vibrio parahaemolyticus AN 5034, version 2.01: 19 reactions and 30 genes.

reaction | equation | compartment | EC | gene rule | PMID
L-Arogenate hydro-lyase | L-Arogenate + H+ -> CO2 + H2O + L-phenylalanine | cytosol | 4.2.1.51 | 563773.3.316_13_12.peg | -
L-Phenylalanine,tetrahydrobiopterin:oxygen oxidoreductase | O2 + L-phenylalanine + 5,6,7,8-tetrahydrobiopterin -> 6,7-dihydrobiopterin + H2O + L-tyrosine | cytosol | 1.14.16.1 | VIPARAN5034_RS05965 | -
Phenylalanine Transaminase | 2-Oxoglutarate + L-phenylalanine <-> L-glutamate + keto-phenylpyruvate | cytosol | 2.6.1.1, 2.6.1.42, 2.6.1.5, 2.6.1.57, 2.6.1.58, 2.6.1.9 | 563773.3.2015_21.peg or 563773.3.3534_21.peg or 563773.3.876_20.peg | -
Phenylpyruvate:Oxygen Oxidoreductase (Hydroxylating, Decarboxylating) | O2 + keto-phenylpyruvate -> 2-Hydroxyphenylacetate + CO2 | cytosol | 1.13.11.27 | (WP_005454802.1 or VIPARAN5034_RS11500) or (WP_005454802.1 or VIPARAN5034_RS11500) | -
L-Phenylalanine, Tetrahydrobiopterin:Oxygen Oxidoreductase (4-Hydroxylating) | O2 + L-phenylalanine + 5,6,7,8-tetrahydrobiopterin -> 4a-hydroxytetrahydrobiopterin + L-tyrosine | cytosol | - | VIPARAN5034_RS05965 | -
L-Phenylalanine Carboxy-Lyase | H+ + L-phenylalanine -> CO2 + 2-phenylethanamine | cytosol | 4.1.1.28, 4.1.1.53 | WP_005465143.1 or VIPARAN5034_RS16295 | -
L-Phenylalanine ammonia-lyase | L-phenylalanine <-> trans-Cinnamate + Ammonium | cytosol | - | WP_005396014.1 or WP_005462642.1 or VIPARAN5034_RS11130 | -
3-deoxy-D-arabino-heptulosonate 7-phosphate synthetase | D-Erythrose 4-phosphate + H2O + Phosphoenolpyruvate -> 2-Dehydro-3-deoxy-D-arabino-heptonate 7-phosphate + phosphate | cytosol | 4.1.2.15 | unknown gene and (VIPARAN5034_RS02100 or VIPARAN5034_RS00385 or VIPARAN5034_RS18795) and unknown gene | -
3-dehydroquinate synthase | 2-Dehydro-3-deoxy-D-arabino-heptonate 7-phosphate -> 3-Dehydroquinate + phosphate | cytosol | 4.2.3.4 | WP_005480443.1 or VIPARAN5034_RS16375 | -
3-dehydroquinate dehydratase, irreversible | 3-Dehydroquinate -> 3-Dehydroshikimate + H2O | cytosol | 4.2.1.10 | VIPARAN5034_RS14990 or WP_005478606.1 | -
shikimate dehydrogenase | 3-Dehydroshikimate + H+ + NADPH <-> NADP+ + Shikimate | cytosol | 1.1.1.25 | VIPARAN5034_RS01430 or WP_005461457.1 | -
shikimate kinase | ATP + Shikimate -> ADP + H+ + Shikimate 5-phosphate | cytosol | 2.7.1.71 | 563773.3.3222_1.peg | -
3-phosphoshikimate 1-carboxyvinyltransferase | Phosphoenolpyruvate + Shikimate 5-phosphate <-> 5-O-(1-Carboxyvinyl)-3-phosphoshikimate + phosphate | cytosol | 2.5.1.19 | 563773.3.760_6.peg | -
chorismate synthase | 5-O-(1-Carboxyvinyl)-3-phosphoshikimate -> chorismate + phosphate | cytosol | 4.2.3.5 | 563773.3.2643.peg | -
chorismate mutase | chorismate -> Prephenate | cytosol | 5.4.99.5 | 563773.3.79_10_23.peg or 563773.3.86_10_13.peg | -
L-arogenate:2-oxoglutarate aminotransferase | L-Arogenate + Oxaloacetate <-> L-aspartate + Prephenate | cytosol | 2.6.1.57 | 563773.3.2015_21.peg or 563773.3.3534_21.peg or 563773.3.876_20.peg | -
prephenate dehydratase | H+ + Prephenate -> CO2 + H2O + keto-phenylpyruvate | cytosol | 4.2.1.51 | 563773.3.316_13_12.peg or 563773.3.86_10_13.peg | -
2-oxopent-4-enoate hydratase | H2O + 2-Oxopent-4-enoate -> 4-Hydroxy-2-oxopentanoate | cytosol | 4.2.1.80 | WP_005454824.1 or WP_005461913.1 or VIPARAN5034_RS05740 | -
Phenolic phosphate Hydrolase | CO2 + H2O + Phenylphosphate <-> 4-hydroxybenzoate + 2 H+ + phosphate | cytosol | - | WP_005477092.1 | -

Genes: 563773.3.316_13_12.peg, 563773.3.79_10_23.peg, 563773.3.86_10_13.peg, 563773.3.2643.peg, VIPARAN5034_RS02100, VIPARAN5034_RS00385, VIPARAN5034_RS18795, WP_005480443.1, VIPARAN5034_RS16375, VIPARAN5034_RS14990, WP_005478606.1, 563773.3.2015_21.peg, 563773.3.3534_21.peg, 563773.3.876_20.peg, WP_005454824.1, WP_005461913.1, VIPARAN5034_RS05740, VIPARAN5034_RS05965, WP_005477092.1, WP_005465143.1, VIPARAN5034_RS16295, WP_005454802.1, VIPARAN5034_RS11500, 563773.3.760_6.peg, WP_005396014.1, WP_005462642.1, VIPARAN5034_RS11130, VIPARAN5034_RS01430, WP_005461457.1, 563773.3.3222_1.peg

Subsystem: Phenylalanine metabolism